Pathway: Glycolysis / Gluconeogenesis - Halodesulfurarchaeum formicicum HSR6
KEGG pathway hhsr00010
Organism: Halodesulfurarchaeum formicicum HSR6 (Prokaryotes > Archaea > Methanobacteriota > Halodesulfurarchaeum)
Genes are placed on KEGG's reference pathway by orthology. The organism may not use every step.
Class: Metabolism > Carbohydrate metabolism

Glycolysis is the process of converting glucose into pyruvate and generating small amounts of ATP (energy) and NADH (reducing power). It is a central pathway that produces important precursor metabolites: six-carbon compounds of glucose-6P and fructose-6P and three-carbon compounds of glycerone-P, glyceraldehyde-3P, glycerate-3P, phosphoenolpyruvate, and pyruvate. Acetyl-CoA, another important precursor metabolite, is produced by oxidative decarboxylation of pyruvate. When the enzyme genes of this pathway are examined in completely sequenced genomes, the reaction steps of three-carbon compounds from glycerone-P to pyruvate form a conserved core module, which is found in almost all organisms and which sometimes contains operon structures in bacterial genomes. Gluconeogenesis is a synthesis pathway of glucose from noncarbohydrate precursors. It is essentially a reversal of glycolysis with minor variations of alternative paths.

Glycolysis, core module involving three-carbon compounds (module M00002, complete in this genome):
1) Glycerone phosphate <=> D-Glyceraldehyde 3-phosphate. D-Glyceraldehyde 3-phosphate <=> Glycerone phosphate (R01015, EC 5.3.1.1). Catalysed by triosephosphate isomerase (TIM): tpiA (HSR6_0929).
2) D-Glyceraldehyde 3-phosphate <=> 3-Phospho-D-glyceroyl phosphate. D-Glyceraldehyde 3-phosphate + Orthophosphate + NAD+ <=> 3-Phospho-D-glyceroyl phosphate + NADH + H+ (R01061, EC 1.2.1.59). Catalysed by glyceraldehyde-3-phosphate dehydrogenase (NAD(P)+) (phosphorylating): gapB (HSR6_0233). Alternatively: D-Glyceraldehyde 3-phosphate + Orthophosphate + NADP+ <=> 3-Phospho-D-glyceroyl phosphate + NADPH + H+ (R01063, EC 1.2.1.59). Catalysed by glyceraldehyde-3-phosphate dehydrogenase (NAD(P)+) (phosphorylating): gapB.
3) 3-Phospho-D-glyceroyl phosphate <=> 3-Phospho-D-glycerate. ATP + 3-Phospho-D-glycerate <=> ADP + 3-Phospho-D-glyceroyl phosphate (R01512, EC 2.7.2.3). Catalysed by phosphoglycerate kinase: pgk (HSR6_0741).
4) 3-Phospho-D-glycerate <=> 2-Phospho-D-glycerate. 2-Phospho-D-glycerate <=> 3-Phospho-D-glycerate (R01518, EC 5.4.2.12). Catalysed by 2,3-bisphosphoglycerate-independent phosphoglycerate mutase: gpmI (HSR6_1899).
5) 2-Phospho-D-glycerate <=> Phosphoenolpyruvate. 2-Phospho-D-glycerate <=> Phosphoenolpyruvate + H2O (R00658, EC 4.2.1.11). Catalysed by enolase 1/2/3: eno (HSR6_0793).
6) Phosphoenolpyruvate => Pyruvate. ATP + Pyruvate <=> ADP + Phosphoenolpyruvate (R00200, EC 2.7.1.40). Catalysed by pyruvate kinase: pykF (HSR6_1501).

Glycolysis (Embden-Meyerhof pathway), glucose => pyruvate (module M00001, partly present):
1) alpha-D-Glucose => alpha-D-Glucose 6-phosphate. Reaction R01786 or R02189 or R09085. No gene is listed for this step.
2) alpha-D-Glucose 6-phosphate <=> D-Fructose 6-phosphate (R13199, EC 5.3.1.9). Catalysed by glucose-6-phosphate isomerase: pgi (HSR6_0139).
3) D-Fructose 6-phosphate => D-Fructose 1,6-bisphosphate. Reaction R00756 or R05805. No gene is listed for this step.
4) D-Fructose 1,6-bisphosphate <=> Glycerone phosphate + D-Glyceraldehyde 3-phosphate (R01068, EC 4.1.2.13). Catalysed by fructose-bisphosphate aldolase, class I: fba (HSR6_1198); fructose-bisphosphate aldolase / 2-amino-3,7-dideoxy-D-threo-hept-6-ulosonate synthase: fba2 (HSR6_1511).
5) Glycerone phosphate <=> D-Glyceraldehyde 3-phosphate. Reaction R01015 (tpiA), as in step 1 of module M00002.
6) D-Glyceraldehyde 3-phosphate <=> 3-Phospho-D-glyceroyl phosphate. Reaction R01061 (gapB), as in step 2 of module M00002. Alternatively: Reaction R01063 (gapB), as in step 2 of module M00002.
7) 3-Phospho-D-glyceroyl phosphate <=> 3-Phospho-D-glycerate. Reaction R01512 (pgk), as in step 3 of module M00002.
8) 3-Phospho-D-glycerate <=> 2-Phospho-D-glycerate. Reaction R01518 (gpmI), as in step 4 of module M00002.
9) 2-Phospho-D-glycerate <=> Phosphoenolpyruvate. Reaction R00658 (eno), as in step 5 of module M00002.
10) Phosphoenolpyruvate => Pyruvate. Reaction R00200 (pykF), as in step 6 of module M00002.

Further reactions:
  D-Fructose 1,6-bisphosphate => D-Fructose 6-phosphate. D-Fructose 1,6-bisphosphate + H2O <=> D-Fructose 6-phosphate + Orthophosphate (R00762, EC 3.1.3.11). Catalysed by fructose-1,6-bisphosphatase I: fbp (HSR6_1197).
  Pyruvate <=> Acetyl-CoA. 2 Reduced ferredoxin + Acetyl-CoA + CO2 + 2 H+ <=> 2 Oxidized ferredoxin + Pyruvate + CoA (R01196, EC 1.2.7.1). Catalysed by pyruvate ferredoxin oxidoreductase alpha subunit: korA (HSR6_0808); pyruvate ferredoxin oxidoreductase beta subunit: korB (HSR6_0809).
  Enzyme N6-(dihydrolipoyl)lysine <=> Enzyme N6-(lipoyl)lysine. Enzyme N6-(dihydrolipoyl)lysine + NAD+ <=> Enzyme N6-(lipoyl)lysine + NADH + H+ (R07618, EC 1.8.1.4). Catalysed by dihydrolipoyl dehydrogenase: lpdA (HSR6_0180).
  alpha-D-Glucose 6-phosphate <=> beta-D-Glucose 6-phosphate (R02739, EC 5.3.1.9). Catalysed by glucose-6-phosphate isomerase: pgi.
  alpha-D-Glucose 6-phosphate <=> beta-D-Fructose 6-phosphate (R02740, EC 5.3.1.9). Catalysed by glucose-6-phosphate isomerase: pgi.
  Pyruvate <=> Phosphoenolpyruvate. ATP + Pyruvate + H2O <=> AMP + Phosphoenolpyruvate + Orthophosphate (R00199, EC 2.7.9.2). Catalysed by pyruvate, water dikinase: ppsA (HSR6_1495).
  Acetyl-CoA => Acetate. ATP + Acetate + CoA <=> ADP + Acetyl-CoA + Orthophosphate (R00229, EC 6.2.1.13). Catalysed by acetate---CoA ligase (ADP-forming): HSR6_0987.
  Acetate => Acetyl-CoA. ATP + Acetate + CoA <=> AMP + Diphosphate + Acetyl-CoA (R00235, EC 6.2.1.1). Catalysed by acetyl-CoA synthetase: acs (HSR6_1676).
  Acetaldehyde <=> Acetate. Acetaldehyde + NAD+ + H2O <=> Acetate + NADH + H+ (R00710, EC 1.2.1.3). Catalysed by aldehyde dehydrogenase (NAD+): HSR6_0209, HSR6_2061.
  D-Glucose 1-phosphate <=> alpha-D-Glucose 6-phosphate (R00959, EC 5.4.2.2). Catalysed by phosphomannomutase / phosphoglucomutase: pmu (HSR6_0096).

Modules complete in this genome:
  Glycolysis, core module involving three-carbon compounds (M00002)
